# Microbial metabolism in diverse environments - Kaistella faecalis
KEGG pathway cfae01120
Organism: Kaistella faecalis (Prokaryotes > Bacteria > Bacteroidota > Kaistella)
The steps and any description are KEGG's general ones. This genome's genes are matched to them by orthology.
Class: Pathway map

## Pentose phosphate pathway, non-oxidative phase, fructose-6P => ribose-5P (module M00007, complete in this genome)
Step 1: D-Fructose 6-phosphate + D-Glyceraldehyde 3-phosphate <=> D-Erythrose 4-phosphate + D-Xylulose 5-phosphate (R01067, EC 2.2.1.1). Catalysed by transketolase: LL667_09985, LL667_09990.
Step 2: D-Erythrose 4-phosphate + D-Fructose 6-phosphate <=> Sedoheptulose 7-phosphate + D-Glyceraldehyde 3-phosphate. Sedoheptulose 7-phosphate + D-Glyceraldehyde 3-phosphate <=> D-Erythrose 4-phosphate + D-Fructose 6-phosphate (R08575, EC 2.2.1.2). Catalysed by transaldolase: fsa (LL667_11930).
Step 3: Sedoheptulose 7-phosphate + D-Glyceraldehyde 3-phosphate <=> D-Ribose 5-phosphate + D-Xylulose 5-phosphate (R01641, EC 2.2.1.1). Catalysed by transketolase: LL667_09985, LL667_09990.
Step 4: D-Xylulose 5-phosphate <=> D-Ribulose 5-phosphate. D-Ribulose 5-phosphate <=> D-Xylulose 5-phosphate (R01529, EC 5.1.3.1). Catalysed by ribulose-phosphate 3-epimerase: rpe (LL667_01035).
Step 5: D-Ribulose 5-phosphate <=> D-Ribose 5-phosphate. D-Ribose 5-phosphate <=> D-Ribulose 5-phosphate (R01056, EC 5.3.1.6). Catalysed by ribose 5-phosphate isomerase B: rpiB (LL667_06860).

## Catechol ortho-cleavage, catechol => 3-oxoadipate (module M00568, complete in this genome)
Step 1: Catechol <=> cis,cis-Muconate. Catechol + Oxygen <=> cis,cis-Muconate (R00817, EC 1.13.11.1). Catalysed by catechol 1,2-dioxygenase: LL667_02280.
Step 2: cis,cis-Muconate <=> (S)-5-Oxo-2,5-dihydrofuran-2-acetate (R06989, EC 5.5.1.1). Catalysed by muconate cycloisomerase: LL667_02270.
Step 3: (S)-5-Oxo-2,5-dihydrofuran-2-acetate <=> 2-Oxo-2,3-dihydrofuran-5-acetate (R06990, EC 5.3.3.4). Catalysed by muconolactone D-isomerase: LL667_02275.
Step 4: 2-Oxo-2,3-dihydrofuran-5-acetate <=> 3-Oxoadipate. 2-Oxo-2,3-dihydrofuran-5-acetate + H2O <=> 3-Oxoadipate (R02991, EC 3.1.1.24). Catalysed by 3-oxoadipate enol-lactonase: pcaD (LL667_02285).

## CAM (Crassulacean acid metabolism), dark (module M00168, complete in this genome)
Step 1: Phosphoenolpyruvate + CO2 <=> Oxaloacetate. Orthophosphate + Oxaloacetate <=> H2O + Phosphoenolpyruvate + CO2 (R00345, EC 4.1.1.31). Catalysed by phosphoenolpyruvate carboxylase: LL667_10515.
Step 2: Oxaloacetate <=> (S)-Malate. (S)-Malate + NAD+ <=> Oxaloacetate + NADH + H+ (R00342, EC 1.1.1.37). Catalysed by malate dehydrogenase: LL667_03915.

## CAM (Crassulacean acid metabolism), light (module M00169, complete in this genome)
Step 1: (S)-Malate <=> Pyruvate + CO2. (S)-Malate + NADP+ <=> Pyruvate + CO2 + NADPH + H+ (R00216, EC 1.1.1.40). Catalysed by malate dehydrogenase (oxaloacetate-decarboxylating)(NADP+): LL667_08525.
Step 2: Pyruvate <=> Phosphoenolpyruvate. ATP + Pyruvate + Orthophosphate <=> AMP + Phosphoenolpyruvate + Diphosphate (R00206, EC 2.7.9.1). Catalysed by pyruvate, orthophosphate dikinase: ppdK (LL667_01155).

## Reductive pentose phosphate cycle (Calvin cycle) (module M00165, partly present)
Step 1: CO2 + D-Ribulose 1,5-bisphosphate <=> 3-Phospho-D-glycerate. Reaction R00024. No gene is listed for this step.
Step 2: 3-Phospho-D-glycerate <=> 3-Phospho-D-glyceroyl phosphate. ATP + 3-Phospho-D-glycerate <=> ADP + 3-Phospho-D-glyceroyl phosphate (R01512, EC 2.7.2.3). Catalysed by phosphoglycerate kinase: LL667_06865.
Step 3: 3-Phospho-D-glyceroyl phosphate <=> D-Glyceraldehyde 3-phosphate. D-Glyceraldehyde 3-phosphate + Orthophosphate + NAD+ <=> 3-Phospho-D-glyceroyl phosphate + NADH + H+ (R01061, EC 1.2.1.12). Catalysed by glyceraldehyde 3-phosphate dehydrogenase (phosphorylating): gap (LL667_03235).
Step 4: D-Glyceraldehyde 3-phosphate <=> Glycerone phosphate (R01015, EC 5.3.1.1). Catalysed by triosephosphate isomerase (TIM): tpiA (LL667_01490).
Step 5: D-Glyceraldehyde 3-phosphate + Glycerone phosphate <=> D-Fructose 1,6-bisphosphate. D-Fructose 1,6-bisphosphate <=> Glycerone phosphate + D-Glyceraldehyde 3-phosphate (R01068, EC 4.1.2.13). Catalysed by fructose-bisphosphate aldolase, class II: fbaA (LL667_06450).
Step 6: D-Fructose 1,6-bisphosphate <=> D-Fructose 6-phosphate. D-Fructose 1,6-bisphosphate + H2O <=> D-Fructose 6-phosphate + Orthophosphate (R00762, EC 3.1.3.11). Catalysed by fructose-1,6-bisphosphatase I: fbp (LL667_09275).
Step 7: D-Fructose 6-phosphate + D-Glyceraldehyde 3-phosphate <=> D-Erythrose 4-phosphate + D-Xylulose 5-phosphate. Reaction R01067 (LL667_09985, LL667_09990), as in step 1 of module M00007.
Step 8: D-Erythrose 4-phosphate + Glycerone phosphate <=> Sedoheptulose 1,7-bisphosphate. Sedoheptulose 1,7-bisphosphate <=> Glycerone phosphate + D-Erythrose 4-phosphate (R01829, EC 4.1.2.13). Catalysed by fructose-bisphosphate aldolase, class II: fbaA.
Step 9: From the product of step 7: D-Erythrose 4-phosphate + D-Fructose 6-phosphate <=> Sedoheptulose 7-phosphate + D-Glyceraldehyde 3-phosphate. Reaction R08575 (fsa), as in step 2 of module M00007.
Step 10: From the product of step 8: Sedoheptulose 1,7-bisphosphate <=> Sedoheptulose 7-phosphate. Reaction R01845. No gene is listed for this step.
Step 11: Sedoheptulose 7-phosphate + D-Glyceraldehyde 3-phosphate <=> D-Ribose 5-phosphate + D-Xylulose 5-phosphate. Reaction R01641 (LL667_09985, LL667_09990), as in step 3 of module M00007.
Step 12: D-Ribose 5-phosphate <=> D-Ribulose 5-phosphate. Reaction R01056 (rpiB), as in step 5 of module M00007.
Step 13: From the product of step 11: D-Xylulose 5-phosphate <=> D-Ribulose 5-phosphate. Reaction R01529 (rpe), as in step 4 of module M00007.
Step 14: D-Ribulose 5-phosphate <=> D-Ribulose 1,5-bisphosphate. Reaction R01523. No gene is listed for this step.

## Reductive citrate cycle (Arnon-Buchanan cycle) (module M00173, partly present)
Step 1: Acetyl-CoA <=> Pyruvate. Reaction R01196 or R10866. No gene is listed for this step.
Step 2: Pyruvate <=> Phosphoenolpyruvate. Reaction R00206 (ppdK), as in step 2 of module M00169.
Step 3: Phosphoenolpyruvate <=> Oxaloacetate. Reaction R00345 (LL667_10515), as in step 1 of module M00168.
Step 4: Oxaloacetate <=> (S)-Malate. Reaction R00342 (LL667_03915), as in step 2 of module M00168.
Step 5: (S)-Malate <=> Fumarate. (S)-Malate <=> Fumarate + H2O (R01082, EC 4.2.1.2). Catalysed by fumarate hydratase, class I: LL667_07385; fumarate hydratase, class II: fumC (LL667_07395).
Step 6: Fumarate <=> Succinate. Quinone + Succinate <=> Hydroquinone + Fumarate (R02164, EC 1.3.5.1). Catalysed by succinate dehydrogenase flavoprotein subunit: LL667_04830; succinate dehydrogenase iron-sulfur subunit: LL667_04825; succinate dehydrogenase cytochrome b subunit: LL667_04835.
Step 7: Succinate <=> Succinyl-CoA. ATP + Succinate + CoA <=> ADP + Orthophosphate + Succinyl-CoA (R00405, EC 6.2.1.5). Catalysed by succinyl-CoA synthetase alpha subunit: sucD (LL667_09215); succinyl-CoA synthetase beta subunit: sucC (LL667_08395).
Step 8: Succinyl-CoA <=> 2-Oxoglutarate. Reaction R01197. No gene is listed for this step.
Step 9: 2-Oxoglutarate <=> Isocitrate. Isocitrate + NADP+ <=> 2-Oxoglutarate + CO2 + NADPH + H+ (R00267, EC 1.1.1.42). Catalysed by isocitrate dehydrogenase: LL667_11805.
Step 10: Isocitrate <=> cis-Aconitate. Isocitrate <=> cis-Aconitate + H2O (R01900, EC 4.2.1.3). Catalysed by aconitate hydratase: LL667_07715.
Step 11: cis-Aconitate <=> Citrate. Citrate <=> cis-Aconitate + H2O (R01325, EC 4.2.1.3). Catalysed by aconitate hydratase: LL667_07715.
Step 12: Citrate <=> (3S)-Citryl-CoA. Reaction R01322. No gene is listed for this step.
Step 13: (3S)-Citryl-CoA <=> Oxaloacetate + Acetyl-CoA. Reaction R00354. No gene is listed for this step.

## Pentose phosphate pathway (Pentose phosphate cycle) (module M00004, partly present)
Step 1: beta-D-Glucose 6-phosphate <=> D-Glucono-1,5-lactone 6-phosphate. Reaction R02736 or R10907. No gene is listed for this step.
Step 2: D-Glucono-1,5-lactone 6-phosphate <=> 6-Phospho-D-gluconate. Reaction R02035. No gene is listed for this step.
Step 3: 6-Phospho-D-gluconate <=> D-Ribulose 5-phosphate. Reaction R01528 or R10221. No gene is listed for this step.
Step 4: D-Ribulose 5-phosphate <=> D-Xylulose 5-phosphate. Reaction R01529 (rpe), as in step 4 of module M00007.
Step 5: From the product of step 3: D-Ribulose 5-phosphate <=> D-Ribose 5-phosphate. Reaction R01056 (rpiB), as in step 5 of module M00007.
Step 6: D-Ribose 5-phosphate + D-Xylulose 5-phosphate <=> Sedoheptulose 7-phosphate + D-Glyceraldehyde 3-phosphate. Reaction R01641 (LL667_09985, LL667_09990), as in step 3 of module M00007.
Step 7: Sedoheptulose 7-phosphate + D-Glyceraldehyde 3-phosphate <=> D-Erythrose 4-phosphate + D-Fructose 6-phosphate. Reaction R08575 (fsa), as in step 2 of module M00007.
Step 8: D-Erythrose 4-phosphate + D-Xylulose 5-phosphate <=> D-Fructose 6-phosphate + D-Glyceraldehyde 3-phosphate. Reaction R01067 (LL667_09985, LL667_09990), as in step 1 of module M00007.
Step 9: D-Fructose 6-phosphate <=> alpha-D-Glucose 6-phosphate. alpha-D-Glucose 6-phosphate <=> D-Fructose 6-phosphate (R13199, EC 5.3.1.9). Catalysed by glucose-6-phosphate isomerase: pgi (LL667_07675).
Step 10: alpha-D-Glucose 6-phosphate <=> beta-D-Glucose 6-phosphate (R02739, EC 5.3.1.9). Catalysed by glucose-6-phosphate isomerase: pgi.

## Phenylacetate degradation, phenylaxetate => acetyl-CoA/succinyl-CoA (module M00878, partly present)
Step 1: Phenylacetic acid <=> Phenylacetyl-CoA. Reaction R02539. No gene is listed for this step.
Step 2: Phenylacetyl-CoA <=> 2-(1,2-Epoxy-1,2-dihydrophenyl)acetyl-CoA. Phenylacetyl-CoA + Oxygen + NADPH + H+ <=> 2-(1,2-Epoxy-1,2-dihydrophenyl)acetyl-CoA + H2O + NADP+ (R09838, EC 1.14.13.149). Catalysed by ring-1,2-phenylacetyl-CoA epoxidase subunit PaaA: paaA (LL667_08325); ring-1,2-phenylacetyl-CoA epoxidase subunit PaaB: paaB (LL667_04620); ring-1,2-phenylacetyl-CoA epoxidase subunit PaaC: paaC (LL667_04625); ring-1,2-phenylacetyl-CoA epoxidase subunit PaaD: paaJ (LL667_04630); ring-1,2-phenylacetyl-CoA epoxidase subunit PaaE: LL667_08335, LL667_11690.
Step 3: 2-(1,2-Epoxy-1,2-dihydrophenyl)acetyl-CoA <=> 2-Oxepin-2(3H)-ylideneacetyl-CoA (R09837, EC 5.3.3.18). Catalysed by 2-(1,2-epoxy-1,2-dihydrophenyl)acetyl-CoA isomerase: LL667_04635.
Step 4: 2-Oxepin-2(3H)-ylideneacetyl-CoA <=> 3-Oxo-5,6-dehydrosuberyl-CoA semialdehyde. 2-Oxepin-2(3H)-ylideneacetyl-CoA + H2O <=> 3-Oxo-5,6-dehydrosuberyl-CoA semialdehyde (R09836, EC 3.3.2.12). Catalysed by oxepin-CoA hydrolase / 3-oxo-5,6-dehydrosuberyl-CoA semialdehyde dehydrogenase: paaZ (LL667_04900).
Step 5: 3-Oxo-5,6-dehydrosuberyl-CoA semialdehyde <=> 3-Oxo-5,6-dehydrosuberyl-CoA. 3-Oxo-5,6-dehydrosuberyl-CoA semialdehyde + NADP+ + H2O <=> 3-Oxo-5,6-dehydrosuberyl-CoA + NADPH + H+ (R09820, EC 1.2.1.91). Catalysed by oxepin-CoA hydrolase / 3-oxo-5,6-dehydrosuberyl-CoA semialdehyde dehydrogenase: paaZ.
Step 6: 3-Oxo-5,6-dehydrosuberyl-CoA <=> 5-Carboxy-2-pentenoyl-CoA. 3-Oxo-5,6-dehydrosuberyl-CoA + CoA <=> 5-Carboxy-2-pentenoyl-CoA + Acetyl-CoA (R09839, EC 2.3.1.223). Catalysed by 2-(1,2-epoxy-1,2-dihydrophenyl)acetyl-CoA isomerase: LL667_04635.
Step 7: 5-Carboxy-2-pentenoyl-CoA <=> (3S)-3-Hydroxyadipyl-CoA. Reaction R06942. No gene is listed for this step.
Step 8: (3S)-3-Hydroxyadipyl-CoA <=> 3-Oxoadipyl-CoA. (3S)-3-Hydroxyadipyl-CoA + NAD+ <=> 3-Oxoadipyl-CoA + NADH + H+ (R06941, EC 1.1.1.157). Catalysed by 3-hydroxybutyryl-CoA dehydrogenase: LL667_04640, LL667_11540.
Step 9: 3-Oxoadipyl-CoA <=> Succinyl-CoA. Succinyl-CoA + Acetyl-CoA <=> CoA + 3-Oxoadipyl-CoA (R00829, EC 2.3.1.16, 2.3.1.174). Catalysed by acetyl-CoA acyltransferase: LL667_11660; 3-oxoadipyl-CoA thiolase: pcaF (LL667_02300).

## Further reactions
Acetyl-CoA <=> Malonyl-CoA. ATP + Acetyl-CoA + HCO3- <=> ADP + Orthophosphate + Malonyl-CoA (R00742, EC 6.4.1.2). Catalysed by acetyl-CoA carboxylase, biotin carboxylase subunit: accC (LL667_04205); acetyl-CoA carboxylase carboxyl transferase subunit alpha: LL667_04145; acetyl-CoA carboxylase carboxyl transferase subunit beta: accD (LL667_06445); acetyl-CoA carboxylase biotin carboxyl carrier protein: accB (LL667_04210).
(S)-Methylmalonyl-CoA <=> (R)-Methylmalonyl-CoA. (R)-Methylmalonyl-CoA <=> (S)-Methylmalonyl-CoA (R02765, EC 5.1.99.1). Catalysed by methylmalonyl-CoA/ethylmalonyl-CoA epimerase: mce (LL667_02720).
(R)-Methylmalonyl-CoA <=> Succinyl-CoA (R00833, EC 5.4.99.2). Catalysed by methylmalonyl-CoA mutase: scpA (LL667_07365), LL667_11710.
(S)-3-Hydroxybutanoyl-CoA <=> Acetoacetyl-CoA. (S)-3-Hydroxybutanoyl-CoA + NAD+ <=> Acetoacetyl-CoA + NADH + H+ (R01975, EC 1.1.1.35). Catalysed by 3-hydroxyacyl-CoA dehydrogenase: LL667_11665.
Acetoacetyl-CoA <=> Acetyl-CoA. 2 Acetyl-CoA <=> CoA + Acetoacetyl-CoA (R00238, EC 2.3.1.16, 2.3.1.9). Catalysed by acetyl-CoA C-acetyltransferase: LL667_11760; acetyl-CoA acyltransferase: LL667_11660.
(2S)-Ethylmalonyl-CoA <=> (2R)-Ethylmalonyl-CoA (R09979, EC 5.1.99.1). Catalysed by methylmalonyl-CoA/ethylmalonyl-CoA epimerase: mce.
Oxaloacetate + Acetyl-CoA <=> Citrate. Citrate + CoA <=> Acetyl-CoA + H2O + Oxaloacetate (R00351, EC 2.3.3.1). Catalysed by citrate synthase: LL667_04905.
Isocitrate <=> Oxalosuccinate. Isocitrate + NADP+ <=> Oxalosuccinate + NADPH + H+ (R01899, EC 1.1.1.42). Catalysed by isocitrate dehydrogenase: LL667_11805.
Oxalosuccinate <=> 2-Oxoglutarate. Oxalosuccinate <=> 2-Oxoglutarate + CO2 (R00268, EC 1.1.1.42). Catalysed by isocitrate dehydrogenase: LL667_11805.
2-Oxoglutarate <=> L-Glutamate. L-Glutamate + NADP+ + H2O <=> 2-Oxoglutarate + Ammonia + NADPH + H+ (R00248, EC 1.4.1.4). Catalysed by glutamate dehydrogenase (NADP+): gdhA (LL667_07175).
5-Oxopentanoate <=> Glutarate. 5-Oxopentanoate + NAD+ + H2O <=> Glutarate + NADH + H+ (R02401, EC 1.2.1.20). Catalysed by succinate-semialdehyde dehydrogenase / glutarate-semialdehyde dehydrogenase: LL667_03810.
Glutaryl-CoA <=> Crotonoyl-CoA. Glutaryl-CoA + Electron-transferring flavoprotein <=> Crotonoyl-CoA + Reduced electron-transferring flavoprotein + CO2 (R02488, EC 1.3.8.6). Catalysed by glutaryl-CoA dehydrogenase: LL667_00950.
L-2-Aminoadipate 6-semialdehyde <=> L-2-Aminoadipate (R13037). Catalysed by L-aminoadipate-semialdehyde dehydrogenase: LL667_12040.
Glycine <=> L-Serine. 5,10-Methylenetetrahydrofolate + Glycine + H2O <=> Tetrahydrofolate + L-Serine (R00945, EC 2.1.2.1). Catalysed by glycine hydroxymethyltransferase: LL667_08880.
2-Phospho-D-glycerate <=> Phosphoenolpyruvate. 2-Phospho-D-glycerate <=> Phosphoenolpyruvate + H2O (R00658, EC 4.2.1.11). Catalysed by enolase 1/2/3: eno (LL667_04910).
2-Hydroxy-6-ketononatrienedioate <=> 2-Hydroxy-2,4-pentadienoate. 2-Hydroxy-6-ketononatrienedioate + H2O <=> 2-Hydroxy-2,4-pentadienoate + Fumarate (R06789, EC 3.7.1.14). Catalysed by 2-hydroxy-6-oxonona-2,4-dienedioate hydrolase: LL667_06555.
Coenzyme M 7-mercaptoheptanoylthreonine-phosphate heterodisulfide <=> Coenzyme B + Coenzyme M. Coenzyme M 7-mercaptoheptanoylthreonine-phosphate heterodisulfide + Dihydromethanophenazine <=> Coenzyme B + Coenzyme M + Methanophenazine (R04540, EC 1.8.98.1). Catalysed by heterodisulfide reductase subunit D: LL667_07705.
Acetate <=> Acetyl-CoA. ATP + Acetate + CoA <=> AMP + Diphosphate + Acetyl-CoA (R00235, EC 6.2.1.1). Catalysed by acetyl-CoA synthetase: acs (LL667_11940).
Formate + Tetrahydrofolate <=> 10-Formyltetrahydrofolate. Tetrahydrofolate + Formate + ATP <=> ADP + Orthophosphate + 10-Formyltetrahydrofolate (R00943, EC 6.3.4.3). Catalysed by formate--tetrahydrofolate ligase: LL667_09760.
10-Formyltetrahydrofolate <=> 5,10-Methenyltetrahydrofolate. 5,10-Methenyltetrahydrofolate + H2O <=> 10-Formyltetrahydrofolate + H+ (R01655, EC 3.5.4.9). Catalysed by methylenetetrahydrofolate dehydrogenase (NADP+) / methenyltetrahydrofolate cyclohydrolase: LL667_07670.
5,10-Methenyltetrahydrofolate <=> 5,10-Methylenetetrahydrofolate. 5,10-Methylenetetrahydrofolate + NADP+ <=> 5,10-Methenyltetrahydrofolate + NADPH (R01220, EC 1.5.1.5). Catalysed by methylenetetrahydrofolate dehydrogenase (NADP+) / methenyltetrahydrofolate cyclohydrolase: LL667_07670.
5,10-Methylenetetrahydrofolate <=> 5-Methyltetrahydrofolate. 5-Methyltetrahydrofolate + NAD+ <=> 5,10-Methylenetetrahydrofolate + NADH + H+ (R07168, EC 1.5.1.54). Catalysed by methylenetetrahydrofolate reductase (NADH): metF (LL667_05210).
(2R)-3-Sulfolactate <=> 3-Sulfopyruvate. (2R)-3-Sulfolactate + NAD+ <=> 3-Sulfopyruvate + NADH + H+ (R07136, EC 1.1.1.37). Catalysed by malate dehydrogenase: LL667_03915.
L-Aspartate <=> 4-Phospho-L-aspartate. ATP + L-Aspartate <=> ADP + 4-Phospho-L-aspartate (R00480, EC 2.7.2.4). Catalysed by aspartate kinase: LL667_09280.
4-Phospho-L-aspartate <=> L-Aspartate 4-semialdehyde. L-Aspartate 4-semialdehyde + Orthophosphate + NADP+ <=> 4-Phospho-L-aspartate + NADPH + H+ (R02291, EC 1.2.1.11). Catalysed by aspartate-semialdehyde dehydrogenase: LL667_05920.
D-Fructose 6-phosphate <=> D-Fructose 1,6-bisphosphate. ATP + D-Fructose 6-phosphate <=> ADP + D-Fructose 1,6-bisphosphate (R00756, EC 2.7.1.11). Catalysed by 6-phosphofructokinase 1: pfkA (LL667_03230).
Oxaloacetate <=> Phosphoenolpyruvate. ATP + Oxaloacetate <=> ADP + Phosphoenolpyruvate + CO2 (R00341, EC 4.1.1.49). Catalysed by phosphoenolpyruvate carboxykinase (ATP): pckA (LL667_05630).
Sulfate <=> Adenylyl sulfate. ATP + Sulfate <=> Diphosphate + Adenylyl sulfate (R00529, EC 2.7.7.4). Catalysed by sulfate adenylyltransferase subunit 1: LL667_11000; sulfate adenylyltransferase subunit 2: cysD (LL667_11005).
3'-Phosphoadenylyl sulfate <=> Sulfite. Thioredoxin + 3'-Phosphoadenylyl sulfate <=> Thioredoxin disulfide + Sulfite + Adenosine 3',5'-bisphosphate (R02021, EC 1.8.4.8). Catalysed by phosphoadenosine phosphosulfate reductase: LL667_11010.
(S)-Malate <=> Oxaloacetate. (S)-Malate + Quinone <=> Oxaloacetate + Hydroquinone (R00361, EC 1.1.5.4). Catalysed by malate dehydrogenase (quinone): mqo (LL667_02505).
Nitrous oxide <=> Nitrogen. Nitrogen + 2 Ferricytochrome c + H2O <=> Nitrous oxide + 2 Ferrocytochrome c + 2 H+ (R02804, EC 1.7.2.4). Catalysed by nitrous-oxide reductase: nosZ (LL667_03985).
Acetaldehyde <=> Acetate. Acetaldehyde + NAD+ + H2O <=> Acetate + NADH + H+ (R00710, EC 1.2.1.3). Catalysed by aldehyde dehydrogenase (NAD+): LL667_10910.
Acetaldehyde <=> Acetate. Acetaldehyde + NADP+ + H2O <=> Acetate + NADPH + H+ (R00711, EC 1.2.1.-). Catalysed by aldehyde dehydrogenase: LL667_02940.
Succinate + 2-Hydroxy-2,4-pentadienoate <=> 2-Hydroxy-6-oxonona-2,4-diene-1,9-dioate. 2-Hydroxy-2,4-pentadienoate + Succinate <=> 2-Hydroxy-6-oxonona-2,4-diene-1,9-dioate + H2O (R02603, EC 3.7.1.14). Catalysed by 2-hydroxy-6-oxonona-2,4-dienedioate hydrolase: LL667_06555.
Fumarate + Acetoacetate <=> 4-Fumarylacetoacetate. Acetoacetate + Fumarate <=> 4-Fumarylacetoacetate + H2O (R01364, EC 3.7.1.2). Catalysed by fumarylacetoacetase: fahA (LL667_09665).
(S)-Malate <=> Glyoxylate. (S)-Malate + CoA <=> Acetyl-CoA + H2O + Glyoxylate (R00472, EC 2.3.3.9). Catalysed by malate synthase: aceB (LL667_03285).
Pyruvate <=> Phosphoenolpyruvate. ATP + Pyruvate <=> ADP + Phosphoenolpyruvate (R00200, EC 2.7.1.40). Catalysed by pyruvate kinase: pyk (LL667_08285).
Pyruvate <=> Acetyl-CoA. Pyruvate + CoA + NAD+ <=> Acetyl-CoA + CO2 + NADH + H+ (R00209, EC 1.2.1.104). Catalysed by pyruvate dehydrogenase E1 component subunit alpha: pdhA (LL667_01210); pyruvate dehydrogenase E1 component subunit beta: LL667_03145; dihydrolipoyl dehydrogenase: lpdA (LL667_02215), lpdA (LL667_12075); pyruvate dehydrogenase E2 component (dihydrolipoyllysine-residue acetyltransferase): LL667_01205.
Succinate semialdehyde <=> Succinate. Succinate semialdehyde + NAD+ + H2O <=> Succinate + NADH + H+ (R00713, EC 1.2.1.16). Catalysed by succinate-semialdehyde dehydrogenase / glutarate-semialdehyde dehydrogenase: LL667_03810.
Succinate semialdehyde <=> Succinate. Succinate semialdehyde + NADP+ + H2O <=> Succinate + NADPH + H+ (R00714, EC 1.2.1.16, 1.2.1.79). Catalysed by succinate-semialdehyde dehydrogenase / glutarate-semialdehyde dehydrogenase: LL667_03810.
(S)-3-Hydroxybutanoyl-CoA <=> Acetoacetyl-CoA. (S)-3-Hydroxybutanoyl-CoA + NADP+ <=> Acetoacetyl-CoA + NADPH + H+ (R01976, EC 1.1.1.157). Catalysed by 3-hydroxybutyryl-CoA dehydrogenase: LL667_04640, LL667_11540.
4-Methylcatechol <=> 3-Methyl-cis,cis-hexadienedioate. 4-Methylcatechol + Oxygen <=> 3-Methyl-cis,cis-hexadienedioate (R05299, EC 1.13.11.1). Catalysed by catechol 1,2-dioxygenase: LL667_02280.
3-Methyl-cis,cis-hexadienedioate <=> 3-Methylmuconolactone (R09229, EC 5.5.1.1). Catalysed by muconate cycloisomerase: LL667_02270.
2-Oxoglutarate <=> Succinyl-CoA. 2-Oxoglutarate + CoA + NAD+ <=> Succinyl-CoA + CO2 + NADH + H+ (R08549, EC 1.2.1.105). Catalysed by 2-oxoglutarate dehydrogenase E1 component: LL667_10860; dihydrolipoyl dehydrogenase: lpdA; 2-oxoglutarate dehydrogenase E2 component (dihydrolipoamide succinyltransferase): LL667_01645, odhB (LL667_10865).
L-Glutamate <=> L-Glutamyl-tRNA(Glu). tRNA(Glu) + L-Glutamate + ATP <=> L-Glutamyl-tRNA(Glu) + Diphosphate + AMP (R05578, EC 6.1.1.17, 6.1.1.24). Catalysed by glutamyl-tRNA synthetase: gltX (LL667_04150).
L-Glutamyl-tRNA(Glu) <=> (S)-4-Amino-5-oxopentanoate. L-Glutamyl-tRNA(Glu) + NADPH + H+ <=> (S)-4-Amino-5-oxopentanoate + tRNA(Glu) + NADP+ (R04109, EC 1.2.1.70). Catalysed by glutamyl-tRNA reductase: hemA (LL667_07090).
(S)-4-Amino-5-oxopentanoate <=> 5-Aminolevulinate. 5-Aminolevulinate <=> (S)-4-Amino-5-oxopentanoate (R02272, EC 5.4.3.8). Catalysed by glutamate-1-semialdehyde 2,1-aminomutase: hemL (LL667_03860).
5-Aminolevulinate <=> Porphobilinogen. 2 5-Aminolevulinate <=> Porphobilinogen + 2 H2O (R00036, EC 4.2.1.24). Catalysed by porphobilinogen synthase: hemB (LL667_09415).
Porphobilinogen <=> Hydroxymethylbilane. 4 Porphobilinogen + H2O <=> Hydroxymethylbilane + 4 Ammonia (R00084, EC 2.5.1.61). Catalysed by hydroxymethylbilane synthase: hemC (LL667_07085).
Hydroxymethylbilane <=> Uroporphyrinogen III. Hydroxymethylbilane <=> Uroporphyrinogen III + H2O (R03165, EC 4.2.1.75). Catalysed by uroporphyrinogen-III synthase: LL667_06190, LL667_07080.
Isocitrate <=> Glyoxylate. Isocitrate <=> Succinate + Glyoxylate (R00479, EC 4.1.3.1). Catalysed by isocitrate/methylisocitrate lyase: aceA (LL667_03280).
3-Phospho-D-glycerate <=> 3-Phosphonooxypyruvate. 3-Phospho-D-glycerate + NAD+ <=> 3-Phosphonooxypyruvate + NADH + H+ (R01513, EC 1.1.1.95). Catalysed by D-3-phosphoglycerate dehydrogenase / 2-oxoglutarate reductase: LL667_07745, LL667_10150, LL667_12105.
D-Ribose 5-phosphate <=> 5-Phospho-alpha-D-ribose 1-diphosphate. ATP + D-Ribose 5-phosphate <=> AMP + 5-Phospho-alpha-D-ribose 1-diphosphate (R01049, EC 2.7.6.1). Catalysed by ribose-phosphate pyrophosphokinase: LL667_07020.
L-Serine <=> O-Acetyl-L-serine. L-Serine + Acetyl-CoA <=> O-Acetyl-L-serine + CoA (R00586, EC 2.3.1.30). Catalysed by serine O-acetyltransferase: LL667_03920, LL667_05800.
Hydrogen sulfide + O-Acetyl-L-serine <=> Acetate + L-Cysteine. O-Acetyl-L-serine + Hydrogen sulfide <=> L-Cysteine + Acetate (R00897, EC 2.5.1.47). Catalysed by cysteine synthase: cysK (LL667_03925).
L-Serine <=> 5,10-Methylenetetrahydromethanopterin. L-Serine + 5,6,7,8-Tetrahydromethanopterin <=> 5,10-Methylenetetrahydromethanopterin + Glycine + H2O (R09099, EC 2.1.2.1). Catalysed by glycine hydroxymethyltransferase: LL667_08880.
2-Phospho-D-glycerate <=> 3-Phospho-D-glycerate (R01518, EC 5.4.2.12). Catalysed by 2,3-bisphosphoglycerate-independent phosphoglycerate mutase: gpmI (LL667_00860).
alpha-D-Glucose 6-phosphate <=> beta-D-Fructose 6-phosphate (R02740, EC 5.3.1.9). Catalysed by glucose-6-phosphate isomerase: pgi.
Homogentisate <=> 4-Maleylacetoacetate. Homogentisate + Oxygen <=> 4-Maleylacetoacetate (R02519, EC 1.13.11.5). Catalysed by homogentisate 1,2-dioxygenase: LL667_09690.
L-Aspartate 4-semialdehyde <=> (2S,4S)-4-Hydroxy-2,3,4,5-tetrahydrodipicolinate. L-Aspartate 4-semialdehyde + Pyruvate <=> (2S,4S)-4-Hydroxy-2,3,4,5-tetrahydrodipicolinate + H2O (R10147, EC 4.3.3.7). Catalysed by 4-hydroxy-tetrahydrodipicolinate synthase: dapA (LL667_09825).
3-Hydroxypimeloyl-CoA <=> 3-Oxopimeloyl-CoA. 3-Hydroxypimeloyl-CoA + NAD+ <=> 3-Oxopimeloyl-CoA + NADH + H+ (R05305, EC 1.1.1.35). Catalysed by 3-hydroxyacyl-CoA dehydrogenase: LL667_11665.
3-Oxopimeloyl-CoA <=> Glutaryl-CoA. 3-Oxopimeloyl-CoA + CoA <=> Glutaryl-CoA + Acetyl-CoA (R05586, EC 2.3.1.16). Catalysed by acetyl-CoA acyltransferase: LL667_11660.
Ammonia <=> L-Glutamine. ATP + L-Glutamate + Ammonia <=> ADP + Orthophosphate + L-Glutamine (R00253, EC 6.3.1.2). Catalysed by glutamine synthetase: LL667_07125.
3'-Phosphoadenylyl sulfate <=> Adenylyl sulfate. 3'-Phosphoadenylyl sulfate + H2O <=> Adenylyl sulfate + Orthophosphate (R00508, EC 3.1.3.7). Catalysed by bifunctional oligoribonuclease and PAP phosphatase NrnA: LL667_04130.
O-Succinyl-L-homoserine + Hydrogen sulfide <=> L-Homocysteine + Succinate (R01288, EC 2.5.1.-). Catalysed by O-succinylhomoserine sulfhydrylase: LL667_05230.
Thiosulfate <=> Sulfite. Thiosulfate + Cyanide ion <=> Sulfite + Thiocyanate (R01931, EC 2.8.1.1). Catalysed by thiosulfate sulfurtransferase: LL667_01580, LL667_07545, LL667_10570.
UDP-glucose <=> UDP-glucuronate. UDP-glucose + H2O + 2 NAD+ <=> UDP-glucuronate + 2 NADH + 2 H+ (R00286, EC 1.1.1.22). Catalysed by UDPglucose 6-dehydrogenase: LL667_05705, LL667_08930.
Ethanol <=> Acetaldehyde. Ethanol + NADP+ <=> Acetaldehyde + NADPH + H+ (R00746, EC 1.1.1.2). Catalysed by alcohol dehydrogenase (NADP+): LL667_04575.
D-Fructose 1-phosphate <=> Glycerone phosphate. D-Fructose 1-phosphate <=> Glycerone phosphate + D-Glyceraldehyde (R02568, EC 4.1.2.13). Catalysed by fructose-bisphosphate aldolase, class II: fbaA.
beta-D-Glucose <=> beta-D-Glucose 6-phosphate. ATP + beta-D-Glucose <=> ADP + beta-D-Glucose 6-phosphate (R01600, EC 2.7.1.2). Catalysed by glucokinase: LL667_01570; glucokinase: LL667_06525.
alpha-D-Glucose <=> alpha-D-Glucose 6-phosphate. ATP + alpha-D-Glucose <=> ADP + alpha-D-Glucose 6-phosphate (R01786, EC 2.7.1.2). Catalysed by glucokinase: LL667_01570; glucokinase: LL667_06525.
D-Glucose 1-phosphate <=> alpha-D-Glucose 6-phosphate (R00959, EC 5.4.2.2). Catalysed by phosphoglucomutase: LL667_01340.
Pyridoxamine <=> Pyridoxal. Pyridoxamine + H2O + Oxygen <=> Pyridoxal + Ammonia + Hydrogen peroxide (R01710, EC 1.4.3.5). Catalysed by pyridoxamine 5'-phosphate oxidase: pdxH (LL667_03105).
Pyridoxine <=> Pyridoxal. Pyridoxine + Oxygen <=> Pyridoxal + Hydrogen peroxide (R01711, EC 1.4.3.5). Catalysed by pyridoxamine 5'-phosphate oxidase: pdxH.
L-Threonine <=> Glycine. L-Threonine <=> Glycine + Acetaldehyde (R00751, EC 4.1.2.48). Catalysed by threonine aldolase: LL667_06080.
LL-2,6-Diaminoheptanedioate <=> meso-2,6-Diaminoheptanedioate (R02735, EC 5.1.1.7). Catalysed by diaminopimelate epimerase: dapF (LL667_10555).
meso-2,6-Diaminoheptanedioate <=> L-Lysine. meso-2,6-Diaminoheptanedioate <=> L-Lysine + CO2 (R00451, EC 4.1.1.20). Catalysed by diaminopimelate decarboxylase: lysA (LL667_07510).
D-Allose 6-phosphate <=> D-Allulose 6-phosphate (R09030, EC 5.3.1.6). Catalysed by ribose 5-phosphate isomerase B: rpiB.
3-Hydroxy-3-(4-methylpent-3-en-1-yl)glutaryl-CoA <=> 7-Methyl-3-oxo-6-octenoyl-CoA. 3-Hydroxy-3-(4-methylpent-3-en-1-yl)glutaryl-CoA <=> 7-Methyl-3-oxo-6-octenoyl-CoA + Acetate (R08090, EC 4.1.3.4). Catalysed by hydroxymethylglutaryl-CoA lyase: LL667_07585.
7-Methyl-3-oxo-6-octenoyl-CoA <=> 5-Methylhex-4-enoyl-CoA + Acetyl-CoA. 7-Methyl-3-oxo-6-octenoyl-CoA + CoA <=> 5-Methylhex-4-enoyl-CoA + Acetyl-CoA (R08091, EC 2.3.1.16). Catalysed by acetyl-CoA acyltransferase: LL667_11660.
5-Methyl-3-oxo-4-hexenoyl-CoA <=> 3-Methylcrotonyl-CoA. 5-Methyl-3-oxo-4-hexenoyl-CoA + CoA <=> 3-Methylcrotonyl-CoA + Acetyl-CoA (R08095, EC 2.3.1.16). Catalysed by acetyl-CoA acyltransferase: LL667_11660.
O-Phospho-L-serine <=> 3-Phosphonooxypyruvate. O-Phospho-L-serine + 2-Oxoglutarate <=> 3-Phosphonooxypyruvate + L-Glutamate (R04173, EC 2.6.1.52). Catalysed by phosphoserine aminotransferase: serC (LL667_12110).
2,3,4,5-Tetrahydrodipicolinate <=> (2S,4S)-4-Hydroxy-2,3,4,5-tetrahydrodipicolinate. 2,3,4,5-Tetrahydrodipicolinate + NAD+ + H2O <=> (2S,4S)-4-Hydroxy-2,3,4,5-tetrahydrodipicolinate + NADH + H+ (R04198, EC 1.17.1.8). Catalysed by 4-hydroxy-tetrahydrodipicolinate reductase: LL667_10525, dapB (LL667_10780).
2,3,4,5-Tetrahydrodipicolinate <=> (2S,4S)-4-Hydroxy-2,3,4,5-tetrahydrodipicolinate. 2,3,4,5-Tetrahydrodipicolinate + NADP+ + H2O <=> (2S,4S)-4-Hydroxy-2,3,4,5-tetrahydrodipicolinate + NADPH + H+ (R04199, EC 1.17.1.8). Catalysed by 4-hydroxy-tetrahydrodipicolinate reductase: LL667_10525, dapB.
3-Chloro-cis,cis-muconate <=> Protoanemonin. 3-Chloro-cis,cis-muconate <=> Protoanemonin + Hydrochloric acid + CO2 (R05390, EC 5.5.1.1). Catalysed by muconate cycloisomerase: LL667_02270.
2,3,4,5-Tetrahydrodipicolinate <=> N-Succinyl-2-L-amino-6-oxoheptanedioate. Succinyl-CoA + 2,3,4,5-Tetrahydrodipicolinate + H2O <=> CoA + N-Succinyl-2-L-amino-6-oxoheptanedioate (R04365, EC 2.3.1.117). Catalysed by 2,3,4,5-tetrahydropyridine-2,6-dicarboxylate N-succinyltransferase: LL667_11140.
N-Succinyl-LL-2,6-diaminoheptanedioate <=> N-Succinyl-2-L-amino-6-oxoheptanedioate. N-Succinyl-LL-2,6-diaminoheptanedioate + 2-Oxoglutarate <=> N-Succinyl-2-L-amino-6-oxoheptanedioate + L-Glutamate (R04475, EC 2.6.1.17). Catalysed by acetylornithine/N-succinyldiaminopimelate aminotransferase: LL667_03125, LL667_11275.
Chloroacetaldehyde <=> Chloroacetic acid. Chloroacetaldehyde + NAD+ + H2O <=> Chloroacetic acid + NADH + H+ (R05286, EC 1.2.1.3). Catalysed by aldehyde dehydrogenase (NAD+): LL667_10910.
Chloroacetic acid <=> Glycolate. Chloroacetic acid + H2O <=> Glycolate + Hydrochloric acid (R05287, EC 3.8.1.2). Catalysed by 2-haloacid dehalogenase: LL667_11310.
4-Methylmuconolactone <=> 3-Methyl-cis,cis-hexadienedioate (R05300, EC 5.5.1.1). Catalysed by muconate cycloisomerase: LL667_02270.
trans-3-Chloroallyl aldehyde <=> trans-3-Chloroacrylic acid. trans-3-Chloroallyl aldehyde + H2O <=> trans-3-Chloroacrylic acid + 2 H+ (R05237, EC 1.2.1.3). Catalysed by aldehyde dehydrogenase (NAD+): LL667_10910.
cis-3-Chloroallyl aldehyde <=> cis-3-Chloroacrylic acid. cis-3-Chloroallyl aldehyde + H2O <=> cis-3-Chloroacrylic acid + 2 H+ (R05238, EC 1.2.1.3). Catalysed by aldehyde dehydrogenase (NAD+): LL667_10910.
Benzoylacetyl-CoA <=> Benzoyl-CoA. Benzoylacetyl-CoA + CoA <=> Benzoyl-CoA + Acetyl-CoA (R05506, EC 2.3.1.16). Catalysed by acetyl-CoA acyltransferase: LL667_11660.
4-Chlorocatechol <=> 3-Chloro-cis,cis-muconate. 4-Chlorocatechol + Oxygen <=> 3-Chloro-cis,cis-muconate (R04258, EC 1.13.11.1). Catalysed by catechol 1,2-dioxygenase: LL667_02280.
3-Fluorocatechol <=> 2-Fluoro-cis,cis-muconate. 3-Fluorocatechol + Oxygen <=> 2-Fluoro-cis,cis-muconate (R08114, EC 1.13.11.1). Catalysed by catechol 1,2-dioxygenase: LL667_02280.
4-Fluorocatechol <=> 3-Fluoro-cis,cis-muconate. 4-Fluorocatechol + Oxygen <=> 3-Fluoro-cis,cis-muconate (R08115, EC 1.13.11.1). Catalysed by catechol 1,2-dioxygenase: LL667_02280.
3-Fluoro-cis,cis-muconate <=> 4-Fluoromuconolactone (R08116, EC 5.5.1.1). Catalysed by muconate cycloisomerase: LL667_02270.
Tetrachlorocatechol <=> Tetrachloro-cis,cis-muconate. Tetrachlorocatechol + Oxygen <=> Tetrachloro-cis,cis-muconate (R09134, EC 1.13.11.1). Catalysed by catechol 1,2-dioxygenase: LL667_02280.
3,24-Dioxocholest-4-en-26-oyl-CoA <=> 3-Oxochol-4-en-24-oyl-CoA. 3,24-Dioxocholest-4-en-26-oyl-CoA + CoA <=> 3-Oxochol-4-en-24-oyl-CoA + Propanoyl-CoA (R13467, EC 2.3.1.16). Catalysed by acetyl-CoA acyltransferase: LL667_11660.
3,22-Dioxochol-4-en-24-oyl-CoA <=> 3-Oxopregnene-20-carboxyl-CoA. 3,22-Dioxochol-4-en-24-oyl-CoA + CoA <=> 3-Oxopregnene-20-carboxyl-CoA + Acetyl-CoA (R13471, EC 2.3.1.16). Catalysed by acetyl-CoA acyltransferase: LL667_11660.
3-[(3aS,4S,5R,7aS)-5-Hydroxy-7a-methyl-1-oxooctahydro-1H-inden-4-yl]-3-oxopropanoyl-CoA <=> (3aS,4S,5R,7aS)-5-Hydroxy-7a-methyl-1-oxooctahydro-1H-indene-4-carboxyl-CoA + Acetyl-CoA. 3-[(3aS,4S,5R,7aS)-5-Hydroxy-7a-methyl-1-oxooctahydro-1H-inden-4-yl]-3-oxopropanoyl-CoA + CoA <=> (3aS,4S,5R,7aS)-5-Hydroxy-7a-methyl-1-oxooctahydro-1H-indene-4-carboxyl-CoA + Acetyl-CoA (R13479, EC 2.3.1.16). Catalysed by acetyl-CoA acyltransferase: LL667_11660.
9-Carboxy-6-methyl-3,7-dioxononanoyl-CoA <=> 7-Carboxy-4-methyl-5-oxoheptanoyl-CoA. 9-Carboxy-6-methyl-3,7-dioxononanoyl-CoA + CoA <=> 7-Carboxy-4-methyl-5-oxoheptanoyl-CoA + Acetyl-CoA (R13483, EC 2.3.1.16). Catalysed by acetyl-CoA acyltransferase: LL667_11660.

## Modules complete in this genome
Pentose phosphate pathway, non-oxidative phase, fructose-6P => ribose-5P (M00007)
Catechol ortho-cleavage, catechol => 3-oxoadipate (M00568)
CAM (Crassulacean acid metabolism), dark (M00168)
CAM (Crassulacean acid metabolism), light (M00169)

## Related pathways
Glycolysis / Gluconeogenesis; Citrate cycle (TCA cycle); Pentose phosphate pathway; Fructose and mannose metabolism; Ascorbate and aldarate metabolism; Purine metabolism; Glycine, serine and threonine metabolism; Lysine biosynthesis; Lysine degradation; Tyrosine metabolism; Phenylalanine metabolism; Chlorocyclohexane and chlorobenzene degradation; Benzoate degradation; Fluorobenzoate degradation; Pyruvate metabolism; Toluene degradation; Chloroalkane and chloroalkene degradation; Glyoxylate and dicarboxylate metabolism; Styrene degradation; Methane metabolism; Carbon fixation by Calvin cycle; Other carbon fixation pathways; Vitamin B6 metabolism; Nicotinate and nicotinamide metabolism; Pinene, camphor and geraniol degradation; Nitrogen metabolism; Sulfur metabolism
